Cysteine Metabolism in an organism or community that the file does not name
Subsystem of NT5005 (franciscozorrilla/melanie_screen_GEMs), a genome-scale metabolic model of an organism or community that the file does not name. It holds 11 reactions and 10 genes.
The model file names no subsystems; reactions are grouped by the subsystem or pathway that their identifiers have in BiGG, VMH, KEGG or MetaCyc, so a group may be only a fragment of its pathway.

1. Alanyl aminopeptidase (cys-gly), EC 3.4.13.18
   Cys-Gly + H2O -> L-Cysteine + Glycine  (cytosol)
   Genes: NZ_CP022413_2_1287 or NZ_CP022413_2_2040

2. Cysteine synthase  Thiosulfate, EC 2.5.1.47, 2.5.1.49, 4.2.99.8
   O-Acetyl-L-serine + Reduced thioredoxin + Thiosulfate <-> Acetate + L-Cysteine + H+ + Sulfite + Oxidized thioredoxin  (cytosol)
   Genes: NZ_CP022413_2_124

3. Cysteine desulfurase
   L-Cysteine -> L-Alanine + Sulfur  (cytosol)
   Genes: NZ_CP022413_2_2040

4. Sulfate adenyltransferase, EC 2.7.7.4
   ATP + GTP + H2O + Sulfate -> Adenosine 5'-phosphosulfate + GDP + Phosphate + Diphosphate  (cytosol)
   Genes: NZ_CP022413_2_1080 or NZ_CP022413_2_2798

5. Adenylyl-sulfate kinase, EC 2.7.1.25
   Adenosine 5'-phosphosulfate + ATP -> ADP + H+ + 3'-Phosphoadenylyl sulfate  (cytosol)
   Genes: NZ_CP022413_2_71

6. Phosphoadenylyl-sulfate reductase (thioredoxin), EC 1.8.4.8
   3'-Phosphoadenylyl sulfate + Reduced thioredoxin -> 2 H+ + Adenosine 3',5'-bisphosphate + Sulfite + Oxidized thioredoxin  (cytosol)
   Genes: NZ_CP022413_2_1161

7. 3',5'-bisphosphate nucleotidase, EC 3.1.3.7
   H2O + Adenosine 3',5'-bisphosphate -> AMP + Phosphate  (cytosol)

8. Serine O-acetyltransferase, EC 2.3.1.30
   Acetyl-CoA + L-Serine <-> O-Acetyl-L-serine + CoA  (cytosol)
   Genes: NZ_CP022413_2_1045

9. Cysteine synthase, EC 2.5.1.65
   O-Acetyl-L-serine + Hydrogen sulfide -> Acetate + L-Cysteine + H+  (cytosol)
   Genes: NZ_CP022413_2_124 or NZ_CP022413_2_2703

10. Cysteine synthase, EC 2.5.1.47, 2.5.1.65
   O-Acetyl-L-serine + Hydrogen sulfide -> Acetate + L-Cysteine  (cytosol)
   Genes: NZ_CP022413_2_124

11. O-acetyl-L-serine sulfhydrylase, EC 2.5.1.47
   O-Acetyl-L-serine + Thiosulfate -> Acetate + S-Sulfo-L-cysteine  (cytosol)
   Genes: NZ_CP022413_2_124 or NZ_CP022413_2_2403